AGORA2 Escherichia coli 97 0007: Fructose and mannose metabolism
Organism: Escherichia coli 97 0007
33 reactions and 58 genes.

1. Alditol:NADP+ 1-oxidoreductase (ADTLOR)
   Glycitol + NADP+ <-> Aldose + H+ + NADPH  (cytosol)
   Genes: WP_001186359.1

2. Alditol:NAD+ 1-oxidoreductase (ALDTLOR)
   Glycitol + NAD+ <-> Aldose + H+ + NADH  (cytosol)
   Genes: WP_001186359.1

3. alpha-D-Glucose:NADP+ 1-oxidoreductase (AGOR)
   NADP+ + D-glucitol <-> D-glucose + H+ + NADPH  (cytosol)
   Genes: WP_001186359.1

4. xylose isomerase (XYLI2), EC 5.3.1.5
   D-glucose <-> D-Fructose  (cytosol)
   Genes: (WP_001149589.1 or BD66_RS04475) or (BD66_RS02130 or WP_000789986.1)
   MetaNetX MNXR93649

5. D-Fructose 2-phosphate phosphatase (DF2PP)
   beta-D-Fructose 2-phosphate + H2O <-> D-Fructose + H+ + phosphate  (cytosol)
   Genes: WP_001302045.1

6. Hexokinase (D-Fructose:ATP) (HEX7), EC 2.7.1.1, 2.7.1.4
   ATP + D-Fructose -> ADP + D-Fructose 6-phosphate + H+  (cytosol)
   KEGG R00867; MetaNetX MNXR100614

7. ADP:D-fructose-6-phosphate 1-phosphotransferase (ADP1P)
   ADP + D-Fructose 6-phosphate <-> AMP + D-Fructose 1,6-bisphosphate + H+  (cytosol)
   Genes: WP_000621641.1 or BD66_RS03440 or WP_001300603.1

8. mannitol-1-phosphate 5-dehydrogenase (M1PD), EC 1.1.1.17
   D-Mannitol 1-phosphate + NAD+ <-> D-Fructose 6-phosphate + H+ + NADH  (cytosol)
   Genes: (WP_000645404.1 or WP_071525045.1 or BD66_RS04360) or (BD66_RS04360 or WP_071525045.1 or WP_000645404.1)
   MetaNetX MNXR83262

9. Mannose-6-Phosphate Isomerase (MAN6PI), EC 5.3.1.8
   D-Mannose 6-phosphate <-> D-Fructose 6-phosphate  (cytosol)
   Genes: BD66_RS12235 or WP_001170658.1 or BD66_RS23040 or BD66_RS14485
   KEGG R01819; MetaNetX MNXR101382

10. sorbitol-6-phosphate dehydrogenase (SBTPD), EC 1.1.1.140
   NAD+ + D-Sorbitol 6-phosphate <-> D-Fructose 6-phosphate + H+ + NADH  (cytosol)
   Genes: (BD66_RS02155 or WP_001195421.1 or BD66_RS09080) or (BD66_RS09080 or BD66_RS02155 or WP_001195421.1)
   MetaNetX MNXR84172

11. Ketohexokinase (KHK), EC 2.7.1.3
   ATP + D-Fructose -> ADP + D-Fructose 1-phosphate + H+  (cytosol)
   Genes: BD66_RS02375
   Rhea 18148; KEGG R00866; MetaNetX MNXR100936

12. D-Fructose 1-Phosphate D-Glyceraldehyde-3-Phosphate-Lyase (FBA2), EC 4.1.2.13
   D-Fructose 1-phosphate <-> Dihydroxyacetone phosphate + D-Glyceraldehyde  (cytosol)
   Genes: (BD66_RS28675 or BD66_RS07925) or WP_000440775.1
   Rhea 30854; KEGG R02568; MetaNetX MNXR99460

13. L-fuculose 1-phosphate aldolase (FCLPA), EC 4.1.2.17
   L-Fuculose 1-phosphate <-> Dihydroxyacetone phosphate + (S)-lactaldehyde  (cytosol)
   Genes: BD66_RS08595 or (BD66_RS06960 or BD66_RS22835)
   MetaNetX MNXR82812

14. Rhamnulose-1-phosphate aldolase (RMPA), EC 4.1.2.19
   L-Rhamnulose 1-phosphate <-> Dihydroxyacetone phosphate + (S)-lactaldehyde  (cytosol)
   Genes: WP_001179721.1 or BD66_RS02725
   MetaNetX MNXR84117

15. Triokinase (TRIOK), EC 2.7.1.28
   ATP + D-Glyceraldehyde -> ADP + Glyceraldehyde 3-phosphate + H+  (cytosol)
   Genes: WP_001301934.1 or WP_000706350.1 or BD66_RS20290
   KEGG R01059; MetaNetX MNXR104940

16. alpha-D-mannosyl-3-phosphoglycerate phosphohydrolase (AMPGPH)
   2-(alpha-D-Mannosyl)-3-phosphoglycerate + H2O <-> H+ + 2(alpha-D-Mannosyl)-D-glycerate + phosphate  (cytosol)
   Genes: WP_001303848.1

17. ATP:erythritol 4-phosphotransferase (ETLPT)
   ATP + Erythritol <-> ADP + D-Erythritol 4-phosphate  (cytosol)
   Genes: WP_000136788.1 or BD66_RS02610

18. Fructose-2, 6-Bisphosphate 2-Phosphatase (FBP26), EC 3.1.3.46
   beta-D-fructofuranose 2,6-bisphosphate(4-) + H2O -> D-Fructose 6-phosphate + phosphate  (cytosol)
   Genes: BD66_RS20400
   KEGG R02731; MetaNetX MNXR99466

19. L-fucose isomerase (FCI), EC 5.3.1.25
   L-fucose <-> L-fuculose  (cytosol)
   Genes: BD66_RS08585 or WP_001033899.1
   MetaNetX MNXR2192

20. L-fuculokinase (FCLK), EC 2.7.1.51
   ATP + L-fuculose -> ADP + L-Fuculose 1-phosphate + H+  (cytosol)
   Genes: WP_000808389.1 or BD66_RS08580
   MetaNetX MNXR2193

21. Fucokinase (FK), EC 2.7.1.52
   ATP + L-fucose -> ADP + L-Fucose 1-phosphate + H+  (cytosol)
   Genes: BD66_RS11575 or WP_000091263.1
   MetaNetX MNXR99595

22. Hexokinase (D-Mannose:ATP) (HEX4), EC 2.7.1.1, 2.7.1.7
   ATP + D-Mannose -> ADP + H+ + D-Mannose 6-phosphate  (cytosol)
   Rhea 11031; KEGG R01326; MetaNetX MNXR95795

23. Phosphomannomutase (PMANM), EC 5.4.2.8
   D-Mannose 1-phosphate <-> D-Mannose 6-phosphate  (cytosol)
   Genes: BD66_RS23035
   Rhea 11143; KEGG R01818; MetaNetX MNXR101729

24. Mannose-1-Phosphate Guanylyltransferase (GDP) (MAN1PT2), EC 2.7.7.22
   GDP + H+ + D-Mannose 1-phosphate -> GDP-alpha-D-mannose(2-) + phosphate  (cytosol)
   Genes: (BD66_RS12235 or BD66_RS23040) or (BD66_RS12235 or BD66_RS23040)
   Rhea 12908; KEGG R00883; MetaNetX MNXR101376

25. GDP-D-Mannose Dehydratase (GMAND), EC 4.2.1.47
   GDP-alpha-D-mannose(2-) -> GDP-4-dehydro-6-deoxy-alpha-D-mannose(2-) + H2O  (cytosol)
   Genes: WP_000169624.1 or BD66_RS12215 or BD66_RS23055 or WP_000048190.1
   Rhea 23823; KEGG R00888; MetaNetX MNXR100377

26. GDP-L-Fucose Synthase (GFUCS), EC 1.1.1.271
   GDP-4-dehydro-6-deoxy-alpha-D-mannose(2-) + H+ + NADPH -> GDP-L-fucose(2-) + NADP+  (cytosol)
   Genes: BD66_RS23050 or BD66_RS12220
   Rhea 18888; KEGG R05692; MetaNetX MNXR100108

27. Alpha-galactosidase (EC 3.2.1.22) (MANA4)
   H2O + mannotriose (beta-1,4) <-> D-Galactose + Melibiose  (cytosol)
   Genes: BD66_RS01570
   MetaNetX MNXR79744

28. mannitol 1 phosphatase (MNLP)
   H2O + D-Mannitol 1-phosphate -> D-Mannitol + phosphate  (cytosol)
   Genes: BD66_RS17910
   MetaNetX MNXR33003

29. L-rhamnose isomerase (RMI), EC 5.3.1.14
   L-Rhamnose <-> L-Rhamnulose  (cytosol)
   Genes: (WP_001301857.1 or BD66_RS02720) or (BD66_RS02720 or WP_001301857.1)
   MetaNetX MNXR4630

30. rhamnulokinase (RMK), EC 2.7.1.5
   ATP + L-Rhamnulose -> ADP + H+ + L-Rhamnulose 1-phosphate  (cytosol)
   Genes: WP_032319799.1 or BD66_RS02715
   MetaNetX MNXR4631

31. salicylaldehyde:NAD+ oxidoreductase (SCALDOR)
   H2O + NAD+ + Salicylaldehyde <-> 2 H+ + NADH + Salicylic acid, o-Hydroxybenzoic acid  (cytosol)
   Genes: BD66_RS05545 or WP_000799956.1

32. L-sorbose 1-phosphate reductase (SRBL1PR), EC 1.1.1.-
   NADPH + L-Sorbose 1-phosphate <-> NADP+ + D-Sorbitol 6-phosphate  (cytosol)
   Genes: WP_000858545.1 or BD66_RS02180
   MetaNetX MNXR59462

33. Xylitol:NADP+ oxidoreductase (XYLOR), EC 1.1.1.179
   NADP+ + xylitol <-> H+ + NADPH + aldehydo-D-xylose  (cytosol)
   Genes: WP_001186359.1

Genes: WP_000621641.1, BD66_RS03440, WP_001300603.1, WP_001186359.1, WP_001303848.1, WP_001302045.1, WP_000136788.1, BD66_RS02610, BD66_RS28675, BD66_RS07925, WP_000440775.1, BD66_RS20400, BD66_RS08585, WP_001033899.1, WP_000808389.1, BD66_RS08580, BD66_RS08595, BD66_RS06960, BD66_RS22835, BD66_RS11575, WP_000091263.1, BD66_RS23050, BD66_RS12220, WP_000169624.1, BD66_RS12215, BD66_RS23055, WP_000048190.1, BD66_RS02375, WP_000645404.1, WP_071525045.1, BD66_RS04360, BD66_RS12235, BD66_RS23040, WP_001170658.1, BD66_RS14485, BD66_RS01570, BD66_RS17910, BD66_RS23035, WP_001301857.1, BD66_RS02720, WP_032319799.1, BD66_RS02715, WP_001179721.1, BD66_RS02725, BD66_RS02155, WP_001195421.1, BD66_RS09080, BD66_RS05545, WP_000799956.1, WP_000858545.1, BD66_RS02180, WP_001301934.1, WP_000706350.1, BD66_RS20290, WP_001149589.1, BD66_RS04475, BD66_RS02130, WP_000789986.1